One subsystem of Path2Models BMID000000142119, a genome-scale metabolic model of Leptolyngbya sp. PCC 7376: 1 reaction and 3 genes.
The model assigns no subsystems; reactions are grouped by the KEGG pathway of their KEGG reaction, so a group may be only a fragment of its pathway. Arrows are two-way because the pipeline did not curate directions.

reaction | equation | compartment | EC | gene rule | PMID
dTDPglucose 4,6-hydro-lyase | H2O + dTDP-4-dehydro-6-deoxy-alpha-D-glucose ⇌ dTDP-alpha-D-glucose | intracellular | 4.2.1.46 | Lepto7376_0528 or Lepto7376_0693 or Lepto7376_1939 | -

Genes: Lepto7376_0528, Lepto7376_0693, Lepto7376_1939

Subsystem: Biosynthesis of vancomycin group antibiotics